AGORA2 Aeromonas veronii AER39: Primary amine metabolism
Organism: Aeromonas veronii AER39
3 reactions and 4 genes.

1. N-Methyl-2-oxoglutaramate methylamidohydrolase
   H2O + N-Methyl-2-oxoglutaramate <-> 2-Oxoglutarate + methylammonium  (cytosol)
   Genes: WP_005339606.1 or WP_005335492.1

2. NADH:trimethylamine-N-oxide oxidoreductase, irreversible
   FAD + H2O + trimethylamine -> FADH2 + H+ + Trimethylamine N-oxide  (cytosol)
   Genes: HMPREF1167_RS14680 or HMPREF1167_RS17170

3. NADH:trimethylamine-N-oxide oxidorductase, irreversible
   2 H+ + NADH + Trimethylamine N-oxide -> H2O + NAD+ + trimethylamine  (cytosol)
   Genes: HMPREF1167_RS17170 or HMPREF1167_RS14680